Organism: Bos taurus
Category: Metabolic

Description
A triglyceride (TG, triacylglycerol, TAG, or triacylglyceride) is an ester derived from glycerol and three fatty acids. Triglycerides are the main constituents of body fat in humans and other animals, as well as vegetable fat. They are also present in the blood to enable the bidirectional transference of adipose fat and blood glucose from the liver, and are a major component of human skin oils (Wikipedia). De novo biosynthesis of triglycerides is also known as the phosphatidic acid pathway, and it is mainly associated with the liver and adipose tissue. All membrane-localized enzymes are coloured dark green in the image. First, dihydroxyacetone phosphate (or glycerone phosphate) from glycolysis is used by the cytosolic enzyme glycerol-3-phosphate dehydrogenase [NAD(+)] to synthesize sn-glycerol 3-phosphate. Second, the mitochondrial outer membrane enzyme glycerol-3-phosphate acyltransferase esterifies an acyl-group to the sn-1 position of sn-glycerol 3-phosphate to form 1-acyl-sn-glycerol 3-phosphate (lysophosphatidic acid or LPA). The next three steps are localized to the endoplasmic reticulum membrane. The enzyme 1-acyl-sn-glycerol-3-phosphate acyltransferase converts LPA into phosphatidic acid (1,2-diacyl-sn-glycerol 3-phosphate) by esterifying an acyl-group to the sn-2 position of the glycerol backbone. Next, magnesium-dependent phosphatidate phosphatase catalyzes the conversion of phosphatidic acid into diacylglycerol. Last, the enzyme diacylglycerol O-acyltransferase synthesizes triacylglycerol from diacylglycerol and a fatty acyl-CoA.

Reactions
1. NADH + Dihydroxyacetone phosphate + Hydrogen Ion => NAD + Glycerol 3-phosphate; catalyst: Glycerol-3-phosphate dehydrogenase [NAD(+)], cytoplasmic (GPD1)
2. Nonadecanoyl-CoA + Glycerol 3-phosphate => Coenzyme A + LPA(19:0/0:0); catalyst: Dihydroxyacetone phosphate acyltransferase (GNPAT)
3. Transport: LPA(19:0/0:0) [Mitochondrial Outer Membrane] => LPA(19:0/0:0) [Endoplasmic Reticulum Membrane]
4. Docosanoyl-CoA + LPA(19:0/0:0) => Coenzyme A + PA(19:0/22:0); catalyst: 1-acyl-sn-glycerol-3-phosphate acyltransferase alpha (AGPAT1)
5. PA(19:0/22:0) + Water => Phosphate + DG(19:0/22:0/0:0); catalyst: Lipin 1 (LPIN1)
6. Isotetradecanoyl-CoA + DG(19:0/22:0/0:0) => Coenzyme A + TG(19:0/22:0/i-14:0); catalyst: Diacylglycerol O-acyltransferase 1 (DGAT1)

Linked pathways
Glycolysis via Dihydroxyacetone phosphate

Proteins
Glycerol-3-phosphate dehydrogenase [NAD(+)], cytoplasmic (GPD1, Q5EA88); Dihydroxyacetone phosphate acyltransferase (GNPAT, A4IF87); Lipin 1 (LPIN1, E1BPE8); Diacylglycerol O-acyltransferase 1 (DGAT1, Q8MK44); 1-acyl-sn-glycerol-3-phosphate acyltransferase alpha (AGPAT1, Q95JH2)

Metabolites
Coenzyme A; DG(19:0/22:0/0:0); Dihydroxyacetone phosphate; Docosanoyl-CoA; Glycerol 3-phosphate; Hydrogen Ion; Isotetradecanoyl-CoA; LPA(19:0/0:0); NAD; NADH; Nonadecanoyl-CoA; PA(19:0/22:0); Phosphate; TG(19:0/22:0/i-14:0); Water

Pathway: De Novo Triacylglycerol Biosynthesis TG(19:0/22:0/i-14:0) (SMP0108958, PW110001)